A KEGG organism pathway
Organism: Acidovorax sp. 1608163 (Prokaryotes > Bacteria > Betaproteobacteria > Acidovorax)
Genes are placed on KEGG's reference pathway by orthology. The organism may not use every step.
Only part of this genome's gene assignments is listed here.

Reaction sequence 1 (genes listed for only part of it)
1) 5-Phospho-alpha-D-ribose 1-diphosphate <=> 1-(5-Phospho-D-ribosyl)-ATP. 1-(5-Phospho-D-ribosyl)-ATP + Diphosphate <=> ATP + 5-Phospho-alpha-D-ribose 1-diphosphate (R01071, EC 2.4.2.17). Catalysed by ATP phosphoribosyltransferase: EAG14_03745.
2) 1-(5-Phospho-D-ribosyl)-ATP => Phosphoribosyl-AMP. 1-(5-Phospho-D-ribosyl)-ATP + H2O <=> Phosphoribosyl-AMP + Diphosphate (R04035, EC 3.6.1.31). Catalysed by phosphoribosyl-ATP pyrophosphohydrolase: EAG14_17405.
3) Phosphoribosyl-AMP => 5-(5-Phospho-D-ribosylaminoformimino)-1-(5-phosphoribosyl)-imidazole-4-carboxamide. Phosphoribosyl-AMP + H2O <=> 5-(5-Phospho-D-ribosylaminoformimino)-1-(5-phosphoribosyl)-imidazole-4-carboxamide (R04037, EC 3.5.4.19). Catalysed by phosphoribosyl-AMP cyclohydrolase: hisI (EAG14_17410).
4) 5-(5-Phospho-D-ribosylaminoformimino)-1-(5-phosphoribosyl)-imidazole-4-carboxamide <=> N-(5'-Phospho-D-1'-ribulosylformimino)-5-amino-1-(5''-phospho-D-ribosyl)-4-imidazolecarboxamide (R04640, EC 5.3.1.16). Catalysed by phosphoribosylformimino-5-aminoimidazole carboxamide ribotide isomerase: hisA (EAG14_17485).
5) N-(5'-Phospho-D-1'-ribulosylformimino)-5-amino-1-(5''-phospho-D-ribosyl)-4-imidazolecarboxamide => D-erythro-1-(Imidazol-4-yl)glycerol 3-phosphate. N-(5'-Phospho-D-1'-ribulosylformimino)-5-amino-1-(5''-phospho-D-ribosyl)-4-imidazolecarboxamide + L-Glutamine <=> D-erythro-1-(Imidazol-4-yl)glycerol 3-phosphate + 1-(5'-Phosphoribosyl)-5-amino-4-imidazolecarboxamide + L-Glutamate (R04558, EC 4.3.2.10). Catalysed by imidazole glycerol-phosphate synthase subunit HisF: hisF (EAG14_17415); imidazole glycerol-phosphate synthase subunit HisH: hisH (EAG14_17490).
6) D-erythro-1-(Imidazol-4-yl)glycerol 3-phosphate => 3-(Imidazol-4-yl)-2-oxopropyl phosphate. D-erythro-1-(Imidazol-4-yl)glycerol 3-phosphate <=> 3-(Imidazol-4-yl)-2-oxopropyl phosphate + H2O (R03457, EC 4.2.1.19). Catalysed by imidazoleglycerol-phosphate dehydratase: hisB (EAG14_17495).
7) 3-(Imidazol-4-yl)-2-oxopropyl phosphate <=> L-Histidinol phosphate. L-Histidinol phosphate + 2-Oxoglutarate <=> 3-(Imidazol-4-yl)-2-oxopropyl phosphate + L-Glutamate (R03243, EC 2.6.1.9). Catalysed by histidinol-phosphate aminotransferase: EAG14_08325, EAG14_17500.
8) L-Histidinol phosphate => L-Histidinol. Reaction R03013.
9) L-Histidinol => L-Histidinal. L-Histidinol + NAD+ <=> L-Histidinal + NADH + H+ (R03012, EC 1.1.1.23). Catalysed by histidinol dehydrogenase: hisD (EAG14_03750).
10) L-Histidinal => L-Histidine. L-Histidinal + H2O + NAD+ <=> L-Histidine + NADH + H+ (R01163, EC 1.1.1.23). Catalysed by histidinol dehydrogenase: hisD.

Reaction sequence 2
1) L-Histidine => Urocanate. L-Histidine <=> Urocanate + Ammonia (R01168, EC 4.3.1.3). Catalysed by histidine ammonia-lyase: hutH (EAG14_11815).
2) Urocanate => 4-Imidazolone-5-propanoate. 4-Imidazolone-5-propanoate <=> Urocanate + H2O (R02914, EC 4.2.1.49). Catalysed by urocanate hydratase: EAG14_11810.
3) 4-Imidazolone-5-propanoate => N-Formimino-L-glutamate. 4-Imidazolone-5-propanoate + H2O <=> N-Formimino-L-glutamate (R02288, EC 3.5.2.7). Catalysed by imidazolonepropionase: EAG14_11800.
4) N-Formimino-L-glutamate => N-Formyl-L-glutamate. N-Formimino-L-glutamate + H2O <=> N-Formyl-L-glutamate + Ammonia (R02286, EC 3.5.3.13). Catalysed by formimidoylglutamate deiminase: EAG14_11795.
5) N-Formyl-L-glutamate => L-Glutamate. N-Formyl-L-glutamate + H2O <=> Formate + L-Glutamate (R00525, EC 3.5.1.68). Catalysed by N-formylglutamate deformylase: hutG (EAG14_11790).

Further reactions
L-Glutamate + L-Cysteine => gamma-L-Glutamyl-L-cysteine. ATP + L-Glutamate + L-Cysteine <=> ADP + Orthophosphate + gamma-L-Glutamyl-L-cysteine (R00894, EC 6.3.2.2). Catalysed by glutamate---cysteine ligase: gshA (EAG14_01605), EAG14_12180.
Imidazole-4-acetaldehyde => Imidazole-4-acetate. Imidazole-4-acetaldehyde + NAD+ + H2O <=> Imidazole-4-acetate + NADH + H+ (R04065, EC 1.2.1.3). Catalysed by aldehyde dehydrogenase (NAD+): EAG14_08570, EAG14_12380.

This pathway is Histidine metabolism - Acidovorax sp. 1608163.
KEGG pathway acio00340
Class: Metabolism > Amino acid metabolism

Modules complete in this genome
Histidine biosynthesis, PRPP => histidine (M00026)
Histidine degradation, histidine => N-formiminoglutamate => glutamate (M00045)
